De Novo Triacylglycerol Biosynthesis TG(22:1(13Z)/14:0/20:2(11Z,14Z)) (SMP0036827, PW037729)

Organism: Homo sapiens
Category: Metabolic

Summary
A triglyceride (TG, triacylglycerol, TAG, or triacylglyceride) is an ester derived from glycerol and three fatty acids. Triglycerides are the main constituents of body fat in humans and other animals, as well as vegetable fat. They are also present in the blood to enable the bidirectional transference of adipose fat and blood glucose from the liver, and are a major component of human skin oils. (Wikipedia) De novo biosynthesis of triglycerides is also known as the phosphatidic acid pathway, and it is mainly associated with the liver and adipose tissue. All membrane-localized enzymes are coloured dark green in the image. First, dihydroxyacetone phosphate (or glycerone phosphate) from glycolysis is used by the cytosolic enzyme glycerol-3-phosphate dehydrogenase [NAD(+)] to synthesize sn-glycerol 3-phosphate. Second, the mitochondrial outer membrane enzyme glycerol-3-phosphate acyltransferase esterifies an acyl-group to the sn-1 position of sn-glycerol 3-phosphate to form 1-acyl-sn-glycerol 3-phosphate (lysophosphatidic acid or LPA). The next three steps are localized to the endoplasmic reticulum membrane. The enzyme 1-acyl-sn-glycerol-3-phosphate acyltransferase converts LPA into phosphatidic acid (1,2-diacyl-sn-glycerol 3-phosphate) by esterifying an acyl-group to the sn-2 position of the glycerol backbone. Next, magnesium-dependent phosphatidate phosphatase catalyzes the conversion of phosphatidic acid into diacylglycerol. Last, the enzyme diacylglycerol O-acyltransferase synthesizes triacylglycerol from diacylglycerol and a fatty acyl-CoA.

Reactions
1. NADH + Dihydroxyacetone phosphate + Hydrogen Ion => NAD + Glycerol 3-phosphate; catalyst: Glycerol-3-phosphate dehydrogenase [NAD(+)], cytoplasmic (GPD1)
2. Glycerol 3-phosphate + Erucoyl-CoA => Coenzyme A + LPA(22:1(13Z)/0:0); catalyst: Glycerol-3-phosphate acyltransferase 1, mitochondrial (GPAM)
3. LPA(22:1(13Z)/0:0) + Tetradecanoyl-CoA => Coenzyme A + PA(22:1(13Z)/14:0); catalyst: 1-acyl-sn-glycerol-3-phosphate acyltransferase alpha (AGPAT1)
4. PA(22:1(13Z)/14:0) + Water => Phosphate + DG(22:1(13Z)/14:0/0:0); catalyst: Phosphatidate phosphatase LPIN1 (LPIN1)
5. Eicosadienoyl-CoA + DG(22:1(13Z)/14:0/0:0) => Coenzyme A + TG(22:1(13Z)/14:0/20:2(11Z,14Z)); catalyst: Diacylglycerol O-acyltransferase 1 (DGAT1)

Linked pathways
Glycolysis via Dihydroxyacetone phosphate

Proteins
Glycerol-3-phosphate acyltransferase 1, mitochondrial (GPAM, Q9HCL2); Glycerol-3-phosphate dehydrogenase [NAD(+)], cytoplasmic (GPD1, P21695); 1-acyl-sn-glycerol-3-phosphate acyltransferase alpha (AGPAT1, Q99943); Diacylglycerol O-acyltransferase 1 (DGAT1, O75907); Phosphatidate phosphatase LPIN1 (LPIN1, Q14693)

Metabolites
Coenzyme A; DG(22:1(13Z)/14:0/0:0); Dihydroxyacetone phosphate; Eicosadienoyl-CoA; Erucoyl-CoA; Glycerol 3-phosphate; Hydrogen Ion; LPA(22:1(13Z)/0:0); NAD; NADH; PA(22:1(13Z)/14:0); Phosphate; TG(22:1(13Z)/14:0/20:2(11Z,14Z)); Tetradecanoyl-CoA; Water

References
PMID 18238778, PMID 21873652, PMID 16214399, PMID 8944226, PMID 24549054, PMID 7772607, PMID 14702039, PMID 17974005